KBase model GCF_001431725.1: Exchange and demand reactions
Organism: Halomonas huangheensis
126 reactions.

Boundary reactions, extracellular space, leaves the system: Gly-Gln; ARSENOBETAINE; Amylotriose; BET; Gly-Cys; L-Aspartate; Cytosine; D-Mannitol; Ubiquinone-8; L-methionine R-oxide; Deoxyguanosine; Acetoacetate; Gly-Met; Thymidine; Cyanate; Spermidine; Maltohexaose; Inosine; gly-asp-L; Vitamin B12; N-Acetyl-D-glucosamine; Fumarate; Deoxycytidine; Gly-Phe; Butyrate; Ornithine; Thyminose; Glycerol-3-phosphate; Thiamin; D-Methionine; Sorbitol; Hg2+; Sucrose; Maltose; Nitrite; Ala-His; Adenosine; Uracil; Ursin; Uridine; Cys-Gly; H2S2O3; L-Glutamine; Ala-Gln; L-Valine; Cd2+; Cbl; L-alanylglycine; Ala-Leu; L-Methionine S-oxide; L-Glutamate; GLUM; L-Histidine; L-Arabinose; Pb; L-Methionine; PAN; Allantoin; Arsenate; CO2; Succinate; Vitamin B12r; L-Arginine; Gly-Tyr; ala-L-asp-L; Gly-Leu; ala-L-glu-L; L-Lysine; Nitrate; Ferrichrome; gly-glu-L; Cytidine; Deoxyadenosine; met-L-ala-L; Malonate; ocdca; Deoxyinosine; Palmitate; Xylose; D-Galactonate; L-Leucine; Ubiquinol-8; 4-Hydroxy-benzylalcohol; D-Ribose; Arsenite; gly-pro-L; Myristic acid; Glycerol; PPi; Putrescine; TRHL; L-Proline; Deoxyuridine; Salicin; L-Isoleucine; Dulcose; D-Mannose; L-Lactate; XAN; HYXN; Choline; Urea; ala-L-Thr-L; Fe(III)dicitrate; gly-asn-L; Citrate; D-Fructose.

Boundary reactions, extracellular space, both ways: Ca2+; O2; H+; Sulfate; Cl-; Mn2+; fe3; K+; Co2+; Phosphate; Cu2+; Zn2+; Mg; D-Glucose; NH3; Na+; H2O.

Boundary reactions, cytosol, leaves the system: Biomass; S-Adenosyl-4-methylthio-2-oxobutanoate.